Exchange and demand reactions in Leishmania major strain Friedlin
Subsystem of Published model iAC560, a genome-scale metabolic model of Leishmania major strain Friedlin. It holds 30 reactions.

Boundary reactions, extracellular_space, both ways: alpha D glucose; D Alanine; L Alanine; L Arginine; L Ascorbate; L Asparagine; L Aspartate; beta D glucose; L Cysteine; Ergosterol; L Glutamine; L Glutamate; L Histidine; L Isoleucine; D Lactate; L Leucine; L Lysine; L Malate; L Methionine; Ammonia; L Phenylalanine; R Pantothenate; L Proline; D Ribose; L Serine; L Threonine; L Tryptophan; L Tyrosine; L Valine; Zymosterol.